# Polyketide sugar unit biosynthesis - Lawsonia intracellularis PHE/MN1-00
KEGG pathway lip00523
Organism: Lawsonia intracellularis PHE/MN1-00 (Prokaryotes > Bacteria > Thermodesulfobacteriota > Lawsonia)
Derived from the reference map by orthology, which does not show that the pathway is active here.
Class: Metabolism > Metabolism of terpenoids and polyketides

dTDP-L-Rha biosynthesis, Glc-1P => dTDP-L-Rha (module M00793, complete in this genome)
1. D-Glucose 1-phosphate => dTDP-glucose. dTTP + D-Glucose 1-phosphate <=> Diphosphate + dTDP-glucose (R02328, EC 2.7.7.24). Catalysed by glucose-1-phosphate thymidylyltransferase: LI0577.
2. dTDP-glucose => dTDP-4-oxo-6-deoxy-D-glucose. dTDP-glucose <=> dTDP-4-oxo-6-deoxy-D-glucose + H2O (R06513, EC 4.2.1.46). Catalysed by dTDP-glucose 4,6-dehydratase: rfbB (LI1066).
3. dTDP-4-oxo-6-deoxy-D-glucose <=> dTDP-4-dehydro-beta-L-rhamnose (R06514, EC 5.1.3.13). Catalysed by dTDP-4-dehydrorhamnose 3,5-epimerase: rfbC (LIC004).
4. dTDP-4-dehydro-beta-L-rhamnose => dTDP-L-rhamnose. dTDP-L-rhamnose + NADP+ <=> dTDP-4-dehydro-beta-L-rhamnose + NADPH + H+ (R02777, EC 1.1.1.133). Catalysed by dTDP-4-dehydrorhamnose reductase: rfbD (LI1065).

Modules complete in this genome
  dTDP-L-Rha biosynthesis, Glc-1P => dTDP-L-Rha (M00793)
